Glycerophospholipid metabolism in Ligilactobacillus acidipiscis
Subsystem of Lactobacillus acidipiscis strain JCM 10692 (Tjmoutinho/Lactobacillus), a genome-scale metabolic model of Ligilactobacillus acidipiscis. It holds 10 reactions and 8 genes.
The model file names no subsystems; reactions are grouped by the subsystem or pathway that their identifiers have in BiGG, VMH, KEGG or MetaCyc, so a group may be only a fragment of its pathway.

1. sn-Glycero-3-phosphocholine glycerophosphohydrolase, EC 3.1.4.2, 3.1.4.46
   H2O + Glycerophosphocholine -> H+ + Glycerol-3-phosphate + Choline  (cytosol)
   Genes: 89059_._4_._peg_._1405

2. sn-Glycerol-3-phosphate:oxygen 2-oxidoreductase, EC 1.1.3.21
   O2 + Glycerol-3-phosphate -> H2O2 + Glycerone-phosphate  (cytosol)
   Genes: 89059_._4_._peg_._2105

3. sn-Glycerol-3-phosphate:NADP+ 2-oxidoreductase, EC 1.1.1.94
   NADP + Glycerol-3-phosphate <-> NADPH + H+ + Glycerone-phosphate  (cytosol)
   Genes: 89059_._4_._peg_._578 or 89059_._4_._peg_._578

4. sn-Glycerol-3-phosphate:NAD+ 2-oxidoreductase, EC 1.1.1.8, 1.1.1.94
   NAD + Glycerol-3-phosphate <-> NADH + H+ + Glycerone-phosphate  (cytosol)
   Genes: 89059_._4_._peg_._578 or 89059_._4_._peg_._578

5. sn-Glycerol-3-phosphate:(acceptor) 2-oxidoreductase, EC 1.1.5.3, 1.1.99.5
   FAD + H+ + Glycerol-3-phosphate <-> Glycerone-phosphate + FADH2  (cytosol)
   Genes: 89059_._4_._peg_._180

6. CTP:sn-glycerol-3-phosphate cytidylyltransferase, EC 2.7.7.39
   CTP + Glycerol-3-phosphate <-> PPi + CDPglycerol  (cytosol)
   Genes: 89059_._4_._peg_._2816

7. ATP:choline phosphotransferase, EC 2.7.1.32
   ATP + Choline <-> ADP + H+ + Phosphocholine  (cytosol)
   Genes: 89059_._4_._peg_._2303

8. CTP:ethanolamine-phosphate cytidylyltransferase, EC 2.7.7.14
   CTP + Phosphoethanolamine <-> PPi + CDPethanolamine  (cytosol)
   Genes: 89059_._4_._peg_._1292

9. sn-Glycero-3-phosphoethanolamine glycerophosphohydrolase, EC 3.1.4.2, 3.1.4.46
   H2O + Glycerophosphoethanolamine -> H+ + Glycerol-3-phosphate + Aminoethanol  (cytosol)
   Genes: 89059_._4_._peg_._1405

10. ethanolamine ammonia-lyase (acetaldehyde-forming), EC 4.3.1.7
   Aminoethanol -> NH3 + Acetaldehyde  (cytosol)
   Genes: 89059_._4_._peg_._2829

Genes: 89059_._4_._peg_._2829, 89059_._4_._peg_._2105, 89059_._4_._peg_._578, 89059_._4_._peg_._1405, 89059_._4_._peg_._1292, 89059_._4_._peg_._2303, 89059_._4_._peg_._180, 89059_._4_._peg_._2816